halo_metacycmodel_60 (Halo-GEM): L-valine biosynthesis
Organism: an organism that the file does not name
4 reactions and 7 genes.

reaction | equation | compartment | EC | gene rule | PMID
valine transaminase;L-valine:2-oxoglutarate aminotransferase;branched chain amino acid transaminase | 2-oxoglutarate + L-valine ⇌ 3-methyl-2-oxobutanoate + L-glutamate | system | 2.6.1.42 | g2635 | -
pyruvate:pyruvate acetaldehydetransferase (decarboxylating);alpha-acetolactate synthase;(S)-2-acetolactate synthase | H+ + 2 pyruvate → (S)-2-acetolactate + CO2 | system | 2.2.1.6 | g1283 or g1284 or g1379 | -
(R)-2,3-dihydroxy-3-methylbutanoate isomeroreductase;(2R)-2,3-dihydroxy-3-methylbutanoate:NADP+ oxidoreductase (isomerizing) | (S)-2-acetolactate + NADPH + H+ → (2R)-2,3-dihydroxy-3-methylbutanoate + NADP+ | system | 1.1.1.86 | g1281 | -
2,3-dihydroxy-isovalerate dehydratase;(R)-2,3-dihydroxy-3-methylbutanoate dehydratase | (2R)-2,3-dihydroxy-3-methylbutanoate → 3-methyl-2-oxobutanoate + H2O | system | 4.2.1.9 | g0624 or g0750 | -

Genes: g0624, g0750, g2635, g1283, g1284, g1379, g1281